One subsystem of AGORA2 Escherichia coli O157 H7 str EC536, a genome-scale metabolic model of Escherichia coli O157 H7 str EC536, version 2.01: 8 reactions and 12 genes.

- L-3-Cyanoalanine + L-glutamate + H+ <-> gamma-Glutamyl-beta-cyanoalanine + H2O in the cytosol. (5-Glutamyl)-peptide:amino-acid 5-glutamyltransferase (EC 2.3.2.2), encoded by EC536_RS0126940. MetaNetX MNXR74185.
- L-3-Cyanoalanine + L-glutamate + 2 H+ -> gamma-Glutamyl-3-aminopropiononitrile + CO2 + H2O in the cytosol. (5-Glutamyl)-peptide:amino-acid 5-glutamyltransferase (EC 2.3.2.2), encoded by EC536_RS0126940. MetaNetX MNXR79647.
- L-cysteinylglycine + H2O -> L-cysteine + Glycine in the cytosol. Alanyl Aminopeptidase (Cys-Gly) (EC 3.4.11.1, 3.4.11.2, 3.4.11.23, 3.4.13.-, 3.4.13.18), encoded by EC536_RS0108615 or EC536_RS0117135 or EC536_RS0101090 or EC536_RS0114335 or EC536_RS0120870 or EC536_RS0125235 or EC536_RS0116325. Rhea 28786; KEGG R00899; MetaNetX MNXR95828.
- ATP + L-cysteine + L-glutamate -> ADP + gamma-L-Glutamyl-L-cysteine + H+ + phosphate in the cytosol. Gamma-Glutamylcysteine Synthetase (EC 6.3.2.2), encoded by EC536_RS0102555. Rhea 13288; KEGG R00894; MetaNetX MNXR100074.
- ATP + gamma-L-Glutamyl-L-cysteine + Glycine -> ADP + Reduced glutathione + H+ + phosphate in the cytosol. Glutathione Synthetase (EC 6.3.2.3), encoded by EC536_RS0126380. Rhea 13560; KEGG R00497; MetaNetX MNXR100450.
- 2 Reduced glutathione + Hydrogen peroxide -> Oxidized glutathione + 2 H2O in the cytosol. Glutathione Peroxidase (EC 1.11.1.9), encoded by EC536_RS0113770. MetaNetX MNXR2828.
- 2 Reduced glutathione + NADP+ <-> Oxidized glutathione + H+ + NADPH in the cytosol. glutathione disulfide reductase (EC 1.8.1.7), encoded by EC536_RS0127350. MetaNetX MNXR2826.
- L-cysteinylglycine + L-glutamate -> Reduced glutathione + H2O in the cytosol. Gamma-glutamyltransferase (EC 2.3.2.2), encoded by EC536_RS0126940. MetaNetX MNXR31648.

Genes: EC536_RS0126940, EC536_RS0108615, EC536_RS0117135, EC536_RS0101090, EC536_RS0114335, EC536_RS0120870, EC536_RS0125235, EC536_RS0116325, EC536_RS0102555, EC536_RS0113770, EC536_RS0127350, EC536_RS0126380

Subsystem: Glutathione metabolism